reconB (resendislab/Modeling_Heterogeneity_Cancer_Metabolism_MICOM): Sphingolipid metabolism
Organism: Homo sapiens
9 reactions and 6 genes.

reaction | equation | compartment | EC | gene rule | PMID
galactosidase, alpha | H2O + Digalactosylceramide -> N-acyl-beta-D-galactosylsphingosine + D-galactose | lysosome | 3.2.1.22 | GLA [HGNC:4296] | 11775551, 11828341, 15003450, 2836863
serine C-palmitoyltransferase | H+ + L-serine + palmitoyl-CoA(4-) -> CO2 + 3-dehydrosphinganinium(1+) + coenzyme A(4-) | cytoplasm | 2.3.1.50 | SPTLC1 [HGNC:11277] and SPTLC2 [HGNC:11278] and SPTLC3 [HGNC:16253] | -
3-Dehydrosphinganine reductase | H+ + NADPH(4-) + 3-dehydrosphinganinium(1+) -> NADP(3-) + sphinganine(1+) | cytoplasm | 1.1.1.102 | KDSR [HGNC:4021] | -
dihydrosphingosine N-acyltransferase | sphinganine(1+) + fatty acyl-CoA -> 5 H+ + coenzyme A(4-) + dihydroceramide | cytoplasm | - | - | -
RE2675 | dioxygen + H+ + NADH(2-) + dihydroceramide -> 2 H2O + NAD(1-) + N-acylsphingosine | cytoplasm | - | - | 10722759, 10880336, 11937514, 8449895
Sphingomyelin synthase (homo sapiens) | phosphatidylcholine + N-acylsphingosine + H+ -> diglyceride + sphingomyelin d18:1(1+) | cytoplasm | - | SGMS1 [HGNC:29799] | 14685263
sphingomyelin deacylase | H2O + sphingomyelin d18:1(1+) -> fatty acid anion + sphingosylphosphocholine acid + H+ | cytoplasm | - | - | 12069827
S-Adenosyl-L-methionine:methylethanolamine phosphate N-methyltransferase Glycerophospholipid metabolism EC:2.1.1.103 | S-adenosyl-L-methionine + N-methylethanolaminium phosphate(1-) <-> 2 H+ + S-adenosyl-L-homocysteine + N,N-dimethylethanolamine phosphate | cytoplasm | 2.1.1.103 | - | 2403362
S-Adenosyl-L-methionine:phosphodimethylethanolamine N-methyltransferase Glycerophospholipid metabolism EC:2.1.1.103 | S-adenosyl-L-methionine + N,N-dimethylethanolamine phosphate <-> S-adenosyl-L-homocysteine + choline phosphate(1-) | cytoplasm | 2.1.1.103 | - | 2403362